One subsystem of AGORA2 Streptococcus pneumoniae 2009, a genome-scale metabolic model of Streptococcus pneumoniae 2009, version 2.01: 22 reactions and 17 genes.

reaction | equation | compartment | EC | gene rule | PMID
4-amino-4-deoxychorismate synthase | chorismate + L-glutamine → 4-amino-4-deoxychorismate + L-glutamate | cytosol | 2.6.1.85 | 1239791.3.1390_21.peg or 1239791.3.306_22.peg | -
4-aminobenzoate synthase | 4-amino-4-deoxychorismate → 4-Aminobenzoate + H+ + Pyruvate | cytosol | 4.1.3.38 | 1239791.3.306_22.peg | -
dihydropteroate synthase | 2-Amino-4-hydroxy-6-hydroxymethyl-7,8-dihydropteridine + 4-Aminobenzoate → Dihydropteroate + H2O | cytosol | 2.5.1.15 | D058_RS13450 | -
dihydrofolate synthase | ATP + Dihydropteroate + L-glutamate → ADP + 7,8-Dihydrofolate + H+ + phosphate | cytosol | 6.3.2.12 | 1239791.3.39_11_19.peg or 1239791.3.40_11_19.peg or 1239791.3.650_11_19.peg | -
dihydrofolate reductase | 7,8-Dihydrofolate + NADP+ ⇌ Folate + NADPH | cytosol | 1.5.1.3 | D058_RS13765 | -
Dihydrofolate Reductase | 7,8-Dihydrofolate + H+ + NADPH ⇌ NADP+ + 5,6,7,8-Tetrahydrofolate | cytosol | 1.5.1.3 | 1239791.3.107_12.peg | -
TetrahydrofolateL-glutamate gamma-ligase (ADP-forming) | ATP + L-glutamate + 5,6,7,8-Tetrahydrofolate → ADP + H+ + phosphate + Tetrahydrofolyl-[Glu](2) | cytosol | 6.3.2.17 | 1239791.3.39_11_19.peg or 1239791.3.40_11_19.peg or 1239791.3.650_11_19.peg | -
dihydropteroate synthase | 2-Amino-4-hydroxy-6-hydroxymethyl-7,8-dihydropteridine diphosphate + 4-Aminobenzoate → Dihydropteroate + Diphosphate | cytosol | 2.5.1.15 | 1239791.3.38.peg | -
Folylpolyglutamate Synthetase (10Fthf) | 10-Formyltetrahydrofolate + ATP + 4 L-glutamate → 10-formyltetrahydrofolate-[Glu](5) + ADP + 3 H2O + H+ + phosphate | cytosol | 6.3.2.17 | D058_RS16230 and D058_RS16230 | -
Meso-diaminopimelate D-dehydrogenase | meso-2,6-Diaminoheptanedioate + H2O + NADP+ ⇌ H+ + L-2-Amino-6-oxopimelate + NADPH + Ammonium | cytosol | 1.4.1.16 | 1239791.3.388.peg or 1239791.3.389.peg | -
Dihydroneopterin triphosphate pyrophosphatase | 7,8-dihydroneopterin 3-triphosphate(4-) + H2O → Dihydroneopterin monophosphate + H+ + Diphosphate | cytosol | 3.6.1.- | - | -
Dihydroneopterin monophosphate dephosphorylase | Dihydroneopterin monophosphate + H2O → Dihydroneopterin + phosphate | cytosol | 3.6.1.- | - | -
dihydroneopterin aldolase | Dihydroneopterin → 2-Amino-4-hydroxy-6-hydroxymethyl-7,8-dihydropteridine + glycolaldehyde | cytosol | 4.1.2.25 | 1239791.3.42_7.peg | -
2-amino-4-hydroxy-6-hydroxymethyldihydropteridine diphosphokinase | 2-Amino-4-hydroxy-6-hydroxymethyl-7,8-dihydropteridine + ATP → 2-Amino-4-hydroxy-6-hydroxymethyl-7,8-dihydropteridine diphosphate + AMP + H+ | cytosol | 2.7.6.3 | 1239791.3.42_7.peg | -
5-Formethyltetrahydrofolate Cyclo-Ligase | 5-formyltetrahydrofolate(2-) + ATP → ADP + 5,10-Methenyltetrahydrofolate + phosphate | cytosol | 6.3.3.2 | D058_RS19610 | -
Methenyltetrahydrofolate Cyclohydrolase | H2O + 5,10-Methenyltetrahydrofolate ⇌ 10-Formyltetrahydrofolate + H+ | cytosol | 3.5.4.9 | D058_RS20680 and D058_RS20680 | -
Methylenetetrahydrofolate Dehydrogenase (NADP) | 5,10-Methylenetetrahydrofolate + NADP+ ⇌ 5,10-Methenyltetrahydrofolate + NADPH | cytosol | 1.5.1.5 | D058_RS20680 and D058_RS20680 | -
methylenetetrahydrofolate reductase NADPH2 | 5-Methyltetrahydrofolate + NADP+ ⇌ 2 H+ + 5,10-Methylenetetrahydrofolate + NADPH | cytosol | 1.5.1.20 | D058_RS17060 | -
GTP 7, 8-8, 9-Dihydrolase | GTP + H2O → Formamidopyrimidine nucleoside triphosphate | cytosol | 3.5.4.16 | D058_RS13460 | -
Formamidopyrimidine Nucleoside Triphosphate 7, 8-8, 9-Dihydrolase | Formamidopyrimidine nucleoside triphosphate + H2O → 2,5-Diaminopyrimidine nucleoside triphosphate + Formate + H+ | cytosol | 3.5.4.16 | D058_RS13460 | -
GTP 7, 8-8, 9-Dihydrolase | 2,5-Diaminopyrimidine nucleoside triphosphate → 2,5-Diamino-6-(5-triphosphoryl-3,4-trihydroxy-2-oxopentyl)- amino-4-oxopyrimidine | cytosol | 3.5.4.16 | D058_RS13460 | -
2-Amino-4-Hydroxy-6- (Erythro-1, 2, 3-Trihydroxypropyl) Dihydropteridine Triphosphate 7, 8-8, 9-Dihydrolase | 7,8-dihydroneopterin 3-triphosphate(4-) + H2O → 2,5-Diamino-6-(5-triphosphoryl-3,4-trihydroxy-2-oxopentyl)- amino-4-oxopyrimidine | cytosol | 3.5.4.16 | D058_RS13460 | -

Subsystem: Folate metabolism